KBase model GCF_000300295.4: Transport
Organism: Piscirickettsia salmonis LF-89 = ATCC VR-1361
53 reactions and 83 genes.
The model file names no subsystems; reactions are grouped by the subsystem or pathway that their identifiers have in BiGG, VMH, KEGG or MetaCyc, so a group may be only a fragment of its pathway.

reaction | equation | compartment | EC | gene rule | PMID
ADNt2r | H+ [extracellular space] + Adenosine [extracellular space] <-> H+ [cytosol] + Adenosine [cytosol] | several | - | PSLF89_RS25505 | -
L-methionine R-oxide transport via ABC system | H2O [cytosol] + ATP [cytosol] + L-methionine R-oxide [extracellular space] -> ADP [cytosol] + Phosphate [cytosol] + H+ [cytosol] + L-methionine R-oxide [cytosol] | several | - | PSLF89_RS16720 and PSLF89_RS16760 | -
Lead (Pb+2) ABC transporter | H2O [cytosol] + ATP [cytosol] + Pb [cytosol] -> ADP [cytosol] + Phosphate [cytosol] + H+ [cytosol] + Pb [extracellular space] | several | - | PSLF89_RS34610 and PSLF89_RS20260 and PSLF89_RS11775 and PSLF89_RS34405 and PSLF89_RS23635 and PSLF89_RS34570 and PSLF89_RS33975 and PSLF89_RS22100 and PSLF89_RS33865 and PSLF89_RS24495 and PSLF89_RS22085 and PSLF89_RS24680 and PSLF89_RS25535 and PSLF89_RS23165 and PSLF89_RS28280 and PSLF89_RS26305 and PSLF89_RS23995 and PSLF89_RS22535 and PSLF89_RS23255 and PSLF89_RS29045 and PSLF89_RS34580 and PSLF89_RS01625 and PSLF89_RS29415 and PSLF89_RS19465 and PSLF89_RS30745 and PSLF89_RS25610 and PSLF89_RS23630 and PSLF89_RS24115 and PSLF89_RS22410 and PSLF89_RS20675 and PSLF89_RS27355 and PSLF89_RS25660 and PSLF89_RS21140 and PSLF89_RS21585 and PSLF89_RS30580 and PSLF89_RS22345 and PSLF89_RS28005 and PSLF89_RS19180 and PSLF89_RS25080 and PSLF89_RS31680 and PSLF89_RS19225 and PSLF89_RS24975 and PSLF89_RS29505 and PSLF89_RS03730 and PSLF89_RS30585 | -
oligopeptide-transporting ATPase | H2O [cytosol] + ATP [cytosol] + L-alanylglycine [extracellular space] -> ADP [cytosol] + Phosphate [cytosol] + H+ [cytosol] + L-alanylglycine [cytosol] | several | 3.6.3.23, 3.A.1.5.- | (PSLF89_RS30440 and PSLF89_RS30280) or (PSLF89_RS34435 and PSLF89_RS27260 and PSLF89_RS25915 and PSLF89_RS30430 and PSLF89_RS02340) or PSLF89_RS30490 | -
deoxyuridine transport in via proton symport | H+ [extracellular space] + Deoxyuridine [extracellular space] <-> H+ [cytosol] + Deoxyuridine [cytosol] | several | - | PSLF89_RS25505 | -
Dipeptide transport via ABC system (ala-thr) | H2O [cytosol] + ATP [cytosol] + ala-L-Thr-L [extracellular space] -> ADP [cytosol] + Phosphate [cytosol] + H+ [cytosol] + ala-L-Thr-L [cytosol] | several | 3.A.1.5.- | (PSLF89_RS30440 and PSLF89_RS30280) or (PSLF89_RS34435 and PSLF89_RS27260 and PSLF89_RS25915 and PSLF89_RS30430 and PSLF89_RS02340) or PSLF89_RS30490 | -
phosphate ABC transporter permease protein | PPi [cytosol] + H+ [cytosol] -> PPi [extracellular space] + H+ [extracellular space] | several | - | PSLF89_RS31075 | -
Dipeptide transport via ABC system (ala-glu) | H2O [cytosol] + ATP [cytosol] + ala-L-glu-L [extracellular space] -> ADP [cytosol] + Phosphate [cytosol] + H+ [cytosol] + ala-L-glu-L [cytosol] | several | 3.A.1.5.- | (PSLF89_RS30440 and PSLF89_RS30280) or (PSLF89_RS34435 and PSLF89_RS27260 and PSLF89_RS25915 and PSLF89_RS30430 and PSLF89_RS02340) or PSLF89_RS30490 | -
INSt2r | H+ [extracellular space] + Inosine [extracellular space] <-> H+ [cytosol] + Inosine [cytosol] | several | - | PSLF89_RS25505 | -
Transport of cytidine, extracellular | H+ [extracellular space] + Cytidine [extracellular space] <-> H+ [cytosol] + Cytidine [cytosol] | several | - | PSLF89_RS25505 | -
glycerol-3-phosphate transport in via proton symport | H+ [extracellular space] + Glycerol-3-phosphate [extracellular space] <-> H+ [cytosol] + Glycerol-3-phosphate [cytosol] | several | - | PSLF89_RS24705 | -
Transport of thymidine, extracellular | H+ [extracellular space] + Thymidine [extracellular space] <-> H+ [cytosol] + Thymidine [cytosol] | several | - | PSLF89_RS25505 | -
oligopeptide-transporting ATPase | H2O [cytosol] + ATP [cytosol] + Cys-Gly [extracellular space] -> ADP [cytosol] + Phosphate [cytosol] + H+ [cytosol] + Cys-Gly [cytosol] | several | 3.6.3.23, 3.A.1.5.- | (PSLF89_RS30440 and PSLF89_RS30280) or (PSLF89_RS34435 and PSLF89_RS27260 and PSLF89_RS25915 and PSLF89_RS30430 and PSLF89_RS02340) or PSLF89_RS30490 | -
oligopeptide-transporting ATPase | H2O [cytosol] + ATP [cytosol] + Gly-Met [extracellular space] -> ADP [cytosol] + Phosphate [cytosol] + H+ [cytosol] + Gly-Met [cytosol] | several | 3.6.3.23, 3.A.1.5.- | (PSLF89_RS30440 and PSLF89_RS30280) or (PSLF89_RS34435 and PSLF89_RS27260 and PSLF89_RS25915 and PSLF89_RS30430 and PSLF89_RS02340) or PSLF89_RS30490 | -
cytochrome oxidase bo3 (ubiquinol-8: 2.5 protons) | 0.5 O2 [cytosol] + 2.5 H+ [cytosol] + Ubiquinol-8 [cytosol] -> H2O [cytosol] + 2.5 H+ [extracellular space] + Ubiquinone-8 [cytosol] | several | - | (PSLF89_RS25160 and PSLF89_RS02865) or (PSLF89_RS25170 and PSLF89_RS03085) or (PSLF89_RS25175 and PSLF89_RS03200) or (PSLF89_RS02905 and PSLF89_RS25165) or (PSLF89_RS26360 and PSLF89_RS26355 and PSLF89_RS24370 and PSLF89_RS24365) or PSLF89_RS19765 or (PSLF89_RS22240 and PSLF89_RS22245) | -
Transport of deoxyadenosine, extracellular | H+ [extracellular space] + Deoxyadenosine [extracellular space] <-> H+ [cytosol] + Deoxyadenosine [cytosol] | several | - | PSLF89_RS25505 | -
Hexadecanoate transport via proton symport | H+ [extracellular space] + Palmitate [extracellular space] <-> H+ [cytosol] + Palmitate [cytosol] | several | - | PSLF89_RS21750 | -
oligopeptide-transporting ATPase | H2O [cytosol] + ATP [cytosol] + ala-L-asp-L [extracellular space] -> ADP [cytosol] + Phosphate [cytosol] + H+ [cytosol] + ala-L-asp-L [cytosol] | several | 3.6.3.23, 3.A.1.5.- | (PSLF89_RS30440 and PSLF89_RS30280) or (PSLF89_RS34435 and PSLF89_RS27260 and PSLF89_RS25915 and PSLF89_RS30430 and PSLF89_RS02340) or PSLF89_RS30490 | -
Transport of deoxycytidine, extracellular | H+ [extracellular space] + Deoxycytidine [extracellular space] <-> H+ [cytosol] + Deoxycytidine [cytosol] | several | - | PSLF89_RS25505 | -
Gly-Phe ABC transporters | H2O [cytosol] + ATP [cytosol] + Gly-Phe [extracellular space] -> ADP [cytosol] + Phosphate [cytosol] + H+ [cytosol] + Gly-Phe [cytosol] | several | 3.A.1.5.- | (PSLF89_RS30440 and PSLF89_RS30280) or (PSLF89_RS34435 and PSLF89_RS27260 and PSLF89_RS25915 and PSLF89_RS30430 and PSLF89_RS02340) or PSLF89_RS30490 | -
Gly-Cys ABC transporters | H2O [cytosol] + ATP [cytosol] + Gly-Cys [extracellular space] -> ADP [cytosol] + Phosphate [cytosol] + H+ [cytosol] + Gly-Cys [cytosol] | several | 3.A.1.5.- | (PSLF89_RS30440 and PSLF89_RS30280) or (PSLF89_RS34435 and PSLF89_RS27260 and PSLF89_RS25915 and PSLF89_RS30430 and PSLF89_RS02340) or PSLF89_RS30490 | -
deoxyguanosine transport in via proton symport | H+ [extracellular space] + Deoxyguanosine [extracellular space] <-> H+ [cytosol] + Deoxyguanosine [cytosol] | several | - | PSLF89_RS25505 | -
oligopeptide-transporting ATPase | H2O [cytosol] + ATP [cytosol] + Gly-Gln [extracellular space] -> ADP [cytosol] + Phosphate [cytosol] + H+ [cytosol] + Gly-Gln [cytosol] | several | 3.6.3.23, 3.A.1.5.- | (PSLF89_RS30440 and PSLF89_RS30280) or (PSLF89_RS34435 and PSLF89_RS27260 and PSLF89_RS25915 and PSLF89_RS30430 and PSLF89_RS02340) or PSLF89_RS30490 | -
deoxyinosine transport in via proton symport | H+ [extracellular space] + Deoxyinosine [extracellular space] <-> H+ [cytosol] + Deoxyinosine [cytosol] | several | - | PSLF89_RS25505 | -
Mg2+-importing ATPase | H2O [cytosol] + ATP [cytosol] + Mg [extracellular space] -> ADP [cytosol] + Phosphate [cytosol] + H+ [cytosol] + Mg [cytosol] | several | 3.6.3.2, 7.2.2.m | - | -
Inorganic phosphate transporter | Phosphate [extracellular space] + H+ [extracellular space] <-> Phosphate [cytosol] + H+ [cytosol] | several | 2.A.20.-.- | PSLF89_RS31075 | -
Gly-Try ABC transporters | H2O [cytosol] + ATP [cytosol] + Gly-Tyr [extracellular space] -> ADP [cytosol] + Phosphate [cytosol] + H+ [cytosol] + Gly-Tyr [cytosol] | several | 3.A.1.5.- | (PSLF89_RS30440 and PSLF89_RS30280) or (PSLF89_RS34435 and PSLF89_RS27260 and PSLF89_RS25915 and PSLF89_RS30430 and PSLF89_RS02340) or PSLF89_RS30490 | -
Proton sodium antiport | H+ [cytosol] + Na+ [extracellular space] <-> H+ [extracellular space] + Na+ [cytosol] | several | - | PSLF89_RS28600 | -
Tetradecanoate transport via proton symport | H+ [extracellular space] + Myristic acid [extracellular space] <-> H+ [cytosol] + Myristic acid [cytosol] | several | - | PSLF89_RS21750 | -
L-methionine S-oxide transport via ABC system | H2O [cytosol] + ATP [cytosol] + L-Methionine S-oxide [extracellular space] -> ADP [cytosol] + Phosphate [cytosol] + H+ [cytosol] + L-Methionine S-oxide [cytosol] | several | - | PSLF89_RS16720 and PSLF89_RS16760 | -
chlorideion transport out via diffusion | Cl- [cytosol] <-> Cl- [extracellular space] | several | - | PSLF89_RS33635 | -
oligopeptide-transporting ATPase | H2O [cytosol] + ATP [cytosol] + Ala-Leu [extracellular space] -> ADP [cytosol] + Phosphate [cytosol] + H+ [cytosol] + Ala-Leu [cytosol] | several | 3.6.3.23, 3.A.1.5.- | (PSLF89_RS30440 and PSLF89_RS30280) or (PSLF89_RS34435 and PSLF89_RS27260 and PSLF89_RS25915 and PSLF89_RS30430 and PSLF89_RS02340) or PSLF89_RS30490 | -
oligopeptide-transporting ATPase | H2O [cytosol] + ATP [cytosol] + gly-asp-L [extracellular space] -> ADP [cytosol] + Phosphate [cytosol] + H+ [cytosol] + gly-asp-L [cytosol] | several | 3.6.3.23 | (PSLF89_RS30440 and PSLF89_RS30280) or (PSLF89_RS34435 and PSLF89_RS27260 and PSLF89_RS25915 and PSLF89_RS30430 and PSLF89_RS02340) or PSLF89_RS30490 | -
Hypoxanthine ion-coupled transport | H+ [extracellular space] + HYXN [extracellular space] <-> H+ [cytosol] + HYXN [cytosol] | several | - | PSLF89_RS24735 | -
Dipeptide transport via ABC system (gly-pro-L) | H2O [cytosol] + ATP [cytosol] + gly-pro-L [extracellular space] -> ADP [cytosol] + Phosphate [cytosol] + H+ [cytosol] + gly-pro-L [cytosol] | several | 3.A.1.5.- | (PSLF89_RS30440 and PSLF89_RS30280) or (PSLF89_RS34435 and PSLF89_RS27260 and PSLF89_RS25915 and PSLF89_RS30430 and PSLF89_RS02340) or PSLF89_RS30490 | -
sulfate transport in via proton symport | Sulfate [extracellular space] + H+ [extracellular space] <-> Sulfate [cytosol] + H+ [cytosol] | several | 2.A.53.-.- | PSLF89_RS26165 | -
Gly-Leu ABC transporters | H2O [cytosol] + ATP [cytosol] + Gly-Leu [extracellular space] -> ADP [cytosol] + Phosphate [cytosol] + H+ [cytosol] + Gly-Leu [cytosol] | several | 3.A.1.5.- | (PSLF89_RS30440 and PSLF89_RS30280) or (PSLF89_RS34435 and PSLF89_RS27260 and PSLF89_RS25915 and PSLF89_RS30430 and PSLF89_RS02340) or PSLF89_RS30490 | -
TYRt6 | H+ [extracellular space] + L-Tyrosine [extracellular space] <-> H+ [cytosol] + L-Tyrosine [cytosol] | several | 2.A.3.1.- | PSLF89_RS05450 and PSLF89_RS25245 | -
O2 transport via diffusion | O2 [extracellular space] <-> O2 [cytosol] | several | - | - | -
Dipeptide transport via ABC system (gly-glu) | H2O [cytosol] + ATP [cytosol] + gly-glu-L [extracellular space] -> ADP [cytosol] + Phosphate [cytosol] + H+ [cytosol] + gly-glu-L [cytosol] | several | - | (PSLF89_RS30440 and PSLF89_RS30280) or (PSLF89_RS34435 and PSLF89_RS27260 and PSLF89_RS25915 and PSLF89_RS30430 and PSLF89_RS02340) or PSLF89_RS30490 | -
oligopeptide-transporting ATPase | H2O [cytosol] + ATP [cytosol] + Ala-Gln [extracellular space] -> ADP [cytosol] + Phosphate [cytosol] + H+ [cytosol] + Ala-Gln [cytosol] | several | 3.6.3.23, 3.A.1.5.- | (PSLF89_RS30440 and PSLF89_RS30280) or (PSLF89_RS34435 and PSLF89_RS27260 and PSLF89_RS25915 and PSLF89_RS30430 and PSLF89_RS02340) or PSLF89_RS30490 | -
Dipeptide transport via ABC system (met-ala) | H2O [cytosol] + ATP [cytosol] + met-L-ala-L [extracellular space] -> ADP [cytosol] + Phosphate [cytosol] + H+ [cytosol] + met-L-ala-L [cytosol] | several | 3.A.1.5.- | (PSLF89_RS30440 and PSLF89_RS30280) or (PSLF89_RS34435 and PSLF89_RS27260 and PSLF89_RS25915 and PSLF89_RS30430 and PSLF89_RS02340) or PSLF89_RS30490 | -
Dipeptide transport via ABC system (gly-asn) | H2O [cytosol] + ATP [cytosol] + gly-asn-L [extracellular space] -> ADP [cytosol] + Phosphate [cytosol] + H+ [cytosol] + gly-asn-L [cytosol] | several | 3.A.1.5.- | (PSLF89_RS30440 and PSLF89_RS30280) or (PSLF89_RS34435 and PSLF89_RS27260 and PSLF89_RS25915 and PSLF89_RS30430 and PSLF89_RS02340) or PSLF89_RS30490 | -
Octadecanoate transport via proton symport | H+ [extracellular space] + ocdca [extracellular space] <-> H+ [cytosol] + ocdca [cytosol] | several | - | PSLF89_RS21750 | -
oligopeptide-transporting ATPase | H2O [cytosol] + ATP [cytosol] + Ala-His [extracellular space] -> ADP [cytosol] + Phosphate [cytosol] + H+ [cytosol] + Ala-His [cytosol] | several | 3.6.3.23, 3.A.1.5.- | (PSLF89_RS30440 and PSLF89_RS30280) or (PSLF89_RS34435 and PSLF89_RS27260 and PSLF89_RS25915 and PSLF89_RS30430 and PSLF89_RS02340) or PSLF89_RS30490 | -
CO2 transporter via diffusion | CO2 [extracellular space] <-> CO2 [cytosol] | several | - | - | -
cobalt transport in/out via permease (no H+) | Co2+ [extracellular space] -> Co2+ [cytosol] | several | - | - | -
Ammonia transport via diffusion | NH3 [extracellular space] -> NH3 [cytosol] | several | - | - | -
ZN2t4 | Zn2+ [extracellular space] + H+ [cytosol] + K+ [cytosol] -> Zn2+ [cytosol] + H+ [extracellular space] + K+ [extracellular space] | several | - | - | -
Copper transport via ABC system | H2O [cytosol] + ATP [cytosol] + Cu2+ [extracellular space] -> ADP [cytosol] + Phosphate [cytosol] + Cu2+ [cytosol] + H+ [cytosol] | several | - | PSLF89_RS34610 and PSLF89_RS20260 and PSLF89_RS11775 and PSLF89_RS34405 and PSLF89_RS23635 and PSLF89_RS34570 and PSLF89_RS33975 and PSLF89_RS22100 and PSLF89_RS33865 and PSLF89_RS24495 and PSLF89_RS22085 and PSLF89_RS24680 and PSLF89_RS25535 and PSLF89_RS23165 and PSLF89_RS28280 and PSLF89_RS26305 and PSLF89_RS22535 and PSLF89_RS23995 and PSLF89_RS29415 and PSLF89_RS23255 and PSLF89_RS34580 and PSLF89_RS01625 and PSLF89_RS19465 and PSLF89_RS29045 and PSLF89_RS25610 and PSLF89_RS23630 and PSLF89_RS30745 and PSLF89_RS24115 and PSLF89_RS22410 and PSLF89_RS20675 and PSLF89_RS27355 and PSLF89_RS25660 and PSLF89_RS21140 and PSLF89_RS21585 and PSLF89_RS30580 and PSLF89_RS22345 and PSLF89_RS28005 and PSLF89_RS19180 and PSLF89_RS25080 and PSLF89_RS31680 and PSLF89_RS19225 and PSLF89_RS24975 and PSLF89_RS29505 and PSLF89_RS03730 and PSLF89_RS30585 | -
Copper-transporting ATPase | H2O [cytosol] + ATP [cytosol] + Cu2+ [cytosol] -> ADP [cytosol] + Phosphate [cytosol] + Cu2+ [extracellular space] + H+ [cytosol] | several | 3.6.3.-, 3.6.3.4, 3.A.3.-.- | PSLF89_RS34610 and PSLF89_RS20260 and PSLF89_RS11775 and PSLF89_RS34405 and PSLF89_RS23635 and PSLF89_RS34570 and PSLF89_RS33975 and PSLF89_RS22100 and PSLF89_RS33865 and PSLF89_RS24495 and PSLF89_RS22085 and PSLF89_RS24680 and PSLF89_RS25535 and PSLF89_RS23165 and PSLF89_RS28280 and PSLF89_RS26305 and PSLF89_RS23995 and PSLF89_RS22535 and PSLF89_RS29045 and PSLF89_RS23255 and PSLF89_RS34580 and PSLF89_RS01625 and PSLF89_RS19465 and PSLF89_RS29415 and PSLF89_RS30745 and PSLF89_RS23630 and PSLF89_RS25610 and PSLF89_RS24115 and PSLF89_RS22410 and PSLF89_RS20675 and PSLF89_RS27355 and PSLF89_RS25660 and PSLF89_RS21140 and PSLF89_RS21585 and PSLF89_RS30580 and PSLF89_RS22345 and PSLF89_RS28005 and PSLF89_RS19180 and PSLF89_RS25080 and PSLF89_RS31680 and PSLF89_RS19225 and PSLF89_RS24975 and PSLF89_RS29505 and PSLF89_RS03730 and PSLF89_RS30585 | -
EX_pro_L_e | L-Proline [cytosol] <-> L-Proline [extracellular space] | several | - | PSLF89_RS23815 and PSLF89_RS20240 and PSLF89_RS19490 | -
L-proline transport in via proton symport | H+ [extracellular space] + L-Proline [extracellular space] <-> H+ [cytosol] + L-Proline [cytosol] | several | - | PSLF89_RS23815 and PSLF89_RS20240 and PSLF89_RS19490 | -

Genes: PSLF89_RS25505, PSLF89_RS16720, PSLF89_RS16760, PSLF89_RS34610, PSLF89_RS20260, PSLF89_RS11775, PSLF89_RS34405, PSLF89_RS23635, PSLF89_RS34570, PSLF89_RS33975, PSLF89_RS22100, PSLF89_RS33865, PSLF89_RS24495, PSLF89_RS22085, PSLF89_RS24680, PSLF89_RS25535, PSLF89_RS23165, PSLF89_RS28280, PSLF89_RS26305, PSLF89_RS23995, PSLF89_RS22535, PSLF89_RS23255, PSLF89_RS29045, PSLF89_RS34580, PSLF89_RS01625, PSLF89_RS29415, PSLF89_RS19465, PSLF89_RS30745, PSLF89_RS25610, PSLF89_RS23630, PSLF89_RS24115, PSLF89_RS22410, PSLF89_RS20675, PSLF89_RS27355, PSLF89_RS25660, PSLF89_RS21140, PSLF89_RS21585, PSLF89_RS30580, PSLF89_RS22345, PSLF89_RS28005, PSLF89_RS19180, PSLF89_RS25080, PSLF89_RS31680, PSLF89_RS19225, PSLF89_RS24975, PSLF89_RS29505, PSLF89_RS03730, PSLF89_RS30585, PSLF89_RS30440, PSLF89_RS30280, PSLF89_RS34435, PSLF89_RS27260, PSLF89_RS25915, PSLF89_RS30430, PSLF89_RS02340, PSLF89_RS30490, PSLF89_RS31075, PSLF89_RS24705, PSLF89_RS25160, PSLF89_RS02865, PSLF89_RS25170, PSLF89_RS03085, PSLF89_RS25175, PSLF89_RS03200, PSLF89_RS02905, PSLF89_RS25165, PSLF89_RS26360, PSLF89_RS26355, PSLF89_RS24370, PSLF89_RS24365, PSLF89_RS19765, PSLF89_RS22240, PSLF89_RS22245, PSLF89_RS21750, PSLF89_RS23815, PSLF89_RS20240, PSLF89_RS19490, PSLF89_RS28600, PSLF89_RS33635, PSLF89_RS24735, PSLF89_RS26165, PSLF89_RS05450, PSLF89_RS25245